Pathway: Monobactam biosynthesis - Streptococcus pneumoniae G54 (serotype 19F)
KEGG pathway spx00261
Organism: Streptococcus pneumoniae G54 (serotype 19F) (Prokaryotes > Bacteria > Bacilli > Streptococcus)
Projected from a reference pathway through KEGG orthologs, so not all of it need apply to this organism.
Class: Metabolism > Biosynthesis of other secondary metabolites

Reactions:
  L-Aspartate => 4-Phospho-L-aspartate. ATP + L-Aspartate <=> ADP + 4-Phospho-L-aspartate (R00480, EC 2.7.2.4). Catalysed by aspartate kinase: SPG_0379.
  Pyruvate + L-Aspartate 4-semialdehyde => (2S,4S)-4-Hydroxy-2,3,4,5-tetrahydrodipicolinate. L-Aspartate 4-semialdehyde + Pyruvate <=> (2S,4S)-4-Hydroxy-2,3,4,5-tetrahydrodipicolinate + H2O (R10147, EC 4.3.3.7). Catalysed by 4-hydroxy-tetrahydrodipicolinate synthase: dapA (SPG_0941).
  (2S,4S)-4-Hydroxy-2,3,4,5-tetrahydrodipicolinate => 2,3,4,5-Tetrahydrodipicolinate. 2,3,4,5-Tetrahydrodipicolinate + NAD+ + H2O <=> (2S,4S)-4-Hydroxy-2,3,4,5-tetrahydrodipicolinate + NADH + H+ (R04198, EC 1.17.1.8). Catalysed by 4-hydroxy-tetrahydrodipicolinate reductase: dapB (SPG_1483).
  (2S,4S)-4-Hydroxy-2,3,4,5-tetrahydrodipicolinate => 2,3,4,5-Tetrahydrodipicolinate. 2,3,4,5-Tetrahydrodipicolinate + NADP+ + H2O <=> (2S,4S)-4-Hydroxy-2,3,4,5-tetrahydrodipicolinate + NADPH + H+ (R04199, EC 1.17.1.8). Catalysed by 4-hydroxy-tetrahydrodipicolinate reductase: dapB.

Other genes on the map:
  asd (SPG_0940): aspartate-semialdehyde dehydrogenase [K00133; EC 1.2.1.11]
